glycolysis III (from glucose) in an organism or community that the file does not name
Subsystem of filtered-Reactions.tbl (DriesClose/Validation-PaRMMoSaHN), a genome-scale metabolic model of an organism or community that the file does not name. It holds 42 reactions and 14 genes.

1. ATP:D-glucose 6-phosphotransferase (rxn00216_c0), EC 2.7.1.1, 2.7.1.2
   D-Glucose + ATP -> H+ + ADP + D-glucose-6-phosphate  (cytosol)
   Genes: KDHFCO_11945

2. D-glucose-6-phosphate aldose-ketose-isomerase (rxn00558_c0), EC 5.3.1.9
   D-glucose-6-phosphate <-> D-fructose-6-phosphate  (cytosol)
   Genes: KDHFCO_12730

3. ATP:D-fructose-6-phosphate 1-phosphotransferase (rxn00545_c0), EC 2.7.1.11
   ATP + D-fructose-6-phosphate -> H+ + ADP + D-fructose-1,6-bisphosphate  (cytosol)
   Genes: KDHFCO_05860

4. D-fructose-1,6-bisphosphate D-glyceraldehyde-3-phosphate-lyase (glycerone-phosphate-forming) (rxn00786_c0), EC 4.1.2.13, 4.1.2.7
   D-fructose-1,6-bisphosphate <-> Glycerone-phosphate + Glyceraldehyde3-phosphate  (cytosol)
   Genes: KDHFCO_11230

5. D-glyceraldehyde-3-phosphate aldose-ketose-isomerase (rxn00747_c0), EC 5.3.1.1
   Glyceraldehyde3-phosphate <-> Glycerone-phosphate  (cytosol)
   Genes: KDHFCO_07435

6. Sedoheptulose 1,7-bisphosphate D-glyceraldehyde-3-phosphate-lyase (rxn01334_c0), EC 4.1.2.13, 4.1.2.7
   Sedoheptulose 1,7-bisphosphate <-> Glycerone-phosphate + D-Erythrose4-phosphate  (cytosol)
   Genes: KDHFCO_11230

7. D-Fructose 1-phosphate D-glyceraldehyde-3-phosphate-lyase (rxn01870_c0), EC 4.1.2.13, 4.1.2.7
   D-fructose-1-phosphate <-> Glycerone-phosphate + D-Glyceraldehyde  (cytosol)
   Genes: KDHFCO_11230

8. beta-D-fructose-1,6-bisphosphate D-glyceraldehyde-3-phosphate-lyase (glycerone-phosphate-forming) (rxn15116_c0), EC 4.1.2.13, 4.1.2.7
   1,6-di-O-phosphonato-beta-D-fructofuranose <-> Glycerone-phosphate + Glyceraldehyde3-phosphate  (cytosol)
   Genes: KDHFCO_11230

9. D-Glyceraldehyde-3-phosphate:NAD+ oxidoreductase(phosphorylating) (rxn00781_c0), EC 1.2.1.12
   Phosphate + NAD + Glyceraldehyde3-phosphate <-> H+ + NADH + 1,3-Bisphospho-D-glycerate  (cytosol)
   Genes: KDHFCO_02840 or KDHFCO_13210

10. ATP:3-phospho-D-glycerate 1-phosphotransferase (rxn01100_c0), EC 2.7.2.3
   ATP + 3-Phosphoglycerate <-> ADP + 1,3-Bisphospho-D-glycerate  (cytosol)
   Genes: KDHFCO_01325

11. CTP:D-fructose-6-phosphate 1-phosphotransferase (rxn00554_c0), EC 2.7.1.11
   CTP + D-fructose-6-phosphate -> H+ + CDP + D-fructose-1,6-bisphosphate  (cytosol)
   Genes: KDHFCO_05860

12. CTP:pyruvate 2-O-phosphotransferase (rxn00411_c0), EC 2.7.1.40
   H+ + Phosphoenolpyruvate + CDP -> Pyruvate + CTP  (cytosol)
   Genes: KDHFCO_05865

13. CTP:Sedoheptulose 7-phosphate 1-phosphotransferase (rxn01346_c0), EC 2.7.1.11
   CTP + Sedoheptulose7-phosphate -> H+ + CDP + Sedoheptulose 1,7-bisphosphate  (cytosol)
   Genes: KDHFCO_05860

14. CTP:D-Tagatose 6-phosphate 1-phosphotransferase (rxn02315_c0), EC 2.7.1.11
   CTP + D-Tagatose 6-phosphate -> H+ + CDP + D-Tagatose 1,6-biphosphate  (cytosol)
   Genes: KDHFCO_05860

15. CTP:D-fructose-6-phosphate 1-phosphotransferase (rxn15063_c0), EC 2.7.1.11
   CTP + 6-O-phosphonato-beta-D-fructofuranose -> H+ + CDP + 1,6-di-O-phosphonato-beta-D-fructofuranose  (cytosol)
   Genes: KDHFCO_05860

16. UTP:D-fructose-6-phosphate 1-phosphotransferase (rxn00556_c0), EC 2.7.1.11
   UTP + D-fructose-6-phosphate -> H+ + UDP + D-fructose-1,6-bisphosphate  (cytosol)
   Genes: KDHFCO_05860

17. ITP:D-fructose-6-phosphate 1-phosphotransferase (rxn00557_c0), EC 2.7.1.11
   ITP + D-fructose-6-phosphate -> H+ + IDP + D-fructose-1,6-bisphosphate  (cytosol)
   Genes: KDHFCO_05860

18. ITP:pyruvate 2-O-phosphotransferase (rxn00517_c0), EC 2.7.1.40
   H+ + Phosphoenolpyruvate + IDP -> Pyruvate + ITP  (cytosol)
   Genes: KDHFCO_05865

19. ITP:Sedoheptulose 7-phosphate 1-phosphotransferase (rxn01348_c0), EC 2.7.1.11
   ITP + Sedoheptulose7-phosphate -> H+ + IDP + Sedoheptulose 1,7-bisphosphate  (cytosol)
   Genes: KDHFCO_05860

20. ITP:D-Tagatose 6-phosphate 1-phosphotransferase (rxn02317_c0), EC 2.7.1.11
   ITP + D-Tagatose 6-phosphate -> H+ + IDP + D-Tagatose 1,6-biphosphate  (cytosol)
   Genes: KDHFCO_05860

21. ITP:D-fructose-6-phosphate 1-phosphotransferase (rxn15066_c0), EC 2.7.1.11
   ITP + 6-O-phosphonato-beta-D-fructofuranose -> H+ + IDP + 1,6-di-O-phosphonato-beta-D-fructofuranose  (cytosol)
   Genes: KDHFCO_05860

22. beta-D-Glucose 6-phosphate ketol-isomerase (rxn02380_c0), EC 5.3.1.9
   beta-D-Glucose 6-phosphate <-> D-fructose-6-phosphate  (cytosol)
   Genes: KDHFCO_12730

23. alpha-D-Glucose 6-phosphate ketol-isomerase (rxn01977_c0), EC 5.3.1.9
   D-glucose-6-phosphate <-> beta-D-Glucose 6-phosphate  (cytosol)
   Genes: KDHFCO_12730

24. 2-phospho-D-glycerate hydro-lyase (phosphoenolpyruvate-forming) (rxn00459_c0), EC 4.2.1.11
   2-Phospho-D-glycerate <-> H2O + Phosphoenolpyruvate  (cytosol)
   Genes: KDHFCO_01500 or KDHFCO_01505 or KDHFCO_03280

25. ATP:pyruvate 2-O-phosphotransferase (rxn00148_c0), EC 2.7.1.40
   H+ + ADP + Phosphoenolpyruvate -> Pyruvate + ATP  (cytosol)
   Genes: KDHFCO_05865

26. GTP:pyruvate 2-O-phosphotransferase (rxn00304_c0), EC 2.7.1.40
   H+ + Phosphoenolpyruvate + GDP -> Pyruvate + GTP  (cytosol)
   Genes: KDHFCO_05865

27. UTP:pyruvate 2-O-phosphotransferase (rxn00460_c0), EC 2.7.1.40
   H+ + UDP + Phosphoenolpyruvate -> Pyruvate + UTP  (cytosol)
   Genes: KDHFCO_05865

28. UTP:Sedoheptulose 7-phosphate 1-phosphotransferase (rxn01347_c0), EC 2.7.1.11
   UTP + Sedoheptulose7-phosphate -> H+ + UDP + Sedoheptulose 1,7-bisphosphate  (cytosol)
   Genes: KDHFCO_05860

29. UTP:D-Tagatose 6-phosphate 1-phosphotransferase (rxn02316_c0), EC 2.7.1.11
   UTP + D-Tagatose 6-phosphate -> H+ + UDP + D-Tagatose 1,6-biphosphate  (cytosol)
   Genes: KDHFCO_05860

30. UTP:D-fructose-6-phosphate 1-phosphotransferase (rxn15065_c0), EC 2.7.1.11
   UTP + 6-O-phosphonato-beta-D-fructofuranose -> H+ + UDP + 1,6-di-O-phosphonato-beta-D-fructofuranose  (cytosol)
   Genes: KDHFCO_05860

31. dATP:pyruvate 2-O-phosphotransferase (rxn00840_c0), EC 2.7.1.40
   H+ + Phosphoenolpyruvate + dADP -> Pyruvate + dATP  (cytosol)
   Genes: KDHFCO_05865

32. dGTP:pyruvate 2-O-phosphotransferase (rxn01354_c0), EC 2.7.1.40
   H+ + Phosphoenolpyruvate + dGDP -> Pyruvate + dGTP  (cytosol)
   Genes: KDHFCO_05865

33. NTP:pyruvate O2-phosphotransferase (rxn01667_c0), EC 2.7.1.40
   H+ + Phosphoenolpyruvate + NDP -> Pyruvate + NTP  (cytosol)
   Genes: KDHFCO_05865

34. 2,3-bisphospho-D-glycerate 2-phosphohydrolase (rxn01104_c0), EC 5.4.2.11, 3.1.3.13
   H2O + DPG -> Phosphate + 2 H+ + 3-Phosphoglycerate  (cytosol)
   Genes: KDHFCO_01880

35. 2-Phospho-D-glycerate 2,3-phosphomutase (rxn01106_c0), EC 5.4.2.11, 3.1.3.13
   2-Phospho-D-glycerate <-> 3-Phosphoglycerate  (cytosol)
   Genes: KDHFCO_01880

36. ATP:beta-D-glucose 6-phosphotransferase (rxn01169_c0), EC 2.7.1.1, 2.7.1.2
   beta-D-Glucose + ATP -> H+ + ADP + beta-D-Glucose 6-phosphate  (cytosol)
   Genes: KDHFCO_11945

37. ATP:Sedoheptulose 7-phosphate 1-phosphotransferase (rxn01343_c0), EC 2.7.1.11
   ATP + Sedoheptulose7-phosphate -> H+ + ADP + Sedoheptulose 1,7-bisphosphate  (cytosol)
   Genes: KDHFCO_05860

38. ATP:D-tagatose-6-phosphate 1-phosphotransferase (rxn02314_c0), EC 2.7.1.11
   ATP + D-Tagatose 6-phosphate -> H+ + ADP + D-Tagatose 1,6-biphosphate  (cytosol)
   Genes: KDHFCO_05860 or KDHFCO_08145

39. 3-Phospho-D-erythronate hydro-lyase (rxn02936_c0), EC 4.2.1.11
   3-Phospho-D-erythronate <-> H2O + Phosphoenol-4-deoxy-3-tetrulosonate  (cytosol)
   Genes: KDHFCO_01500 or KDHFCO_01505 or KDHFCO_03280

40. ATP:alpha-D-glucose 6-phosphotransferase (rxn15249_c0), EC 2.7.1.1, 2.7.1.2
   ATP + ALPHA-D-GLUCOSE -> H+ + ADP + 6-O-phosphonato-alpha-D-glucopyranose  (cytosol)
   Genes: KDHFCO_11945

41. alpha-D-Glucose 6-phosphate ketol-isomerase (rxn15364_c0), EC 5.3.1.9
   6-O-phosphonato-alpha-D-glucopyranose <-> 6-O-phosphonato-beta-D-fructofuranose  (cytosol)
   Genes: KDHFCO_12730

42. ATP:D-fructose-6-phosphate 1-phosphotransferase (rxn15493_c0), EC 2.7.1.11
   ATP + 6-O-phosphonato-beta-D-fructofuranose -> H+ + ADP + 1,6-di-O-phosphonato-beta-D-fructofuranose  (cytosol)
   Genes: KDHFCO_05860